De Novo Triacylglycerol Biosynthesis TG(18:3(9Z,12Z,15Z)/20:3(5Z,8Z,11Z)/20:3(8Z,11Z,14Z)) (SMP0067159, PW068169)

Organism: Mus musculus
Category: Metabolic

Summary
A triglyceride (TG, triacylglycerol, TAG, or triacylglyceride) is an ester derived from glycerol and three fatty acids. Triglycerides are the main constituents of body fat in humans and other animals, as well as vegetable fat. They are also present in the blood to enable the bidirectional transference of adipose fat and blood glucose from the liver, and are a major component of human skin oils (Wikipedia). De novo biosynthesis of triglycerides is also known as the phosphatidic acid pathway, and it is mainly associated with the liver and adipose tissue. All membrane-localized enzymes are coloured dark green in the image. First, dihydroxyacetone phosphate (or glycerone phosphate) from glycolysis is used by the cytosolic enzyme glycerol-3-phosphate dehydrogenase [NAD(+)] to synthesize sn-glycerol 3-phosphate. Second, the mitochondrial outer membrane enzyme glycerol-3-phosphate acyltransferase esterifies an acyl-group to the sn-1 position of sn-glycerol 3-phosphate to form 1-acyl-sn-glycerol 3-phosphate (lysophosphatidic acid or LPA). The next three steps are localized to the endoplasmic reticulum membrane. The enzyme 1-acyl-sn-glycerol-3-phosphate acyltransferase converts LPA into phosphatidic acid (1,2-diacyl-sn-glycerol 3-phosphate) by esterifying an acyl-group to the sn-2 position of the glycerol backbone. Next, magnesium-dependent phosphatidate phosphatase catalyzes the conversion of phosphatidic acid into diacylglycerol. Last, the enzyme diacylglycerol O-acyltransferase synthesizes triacylglycerol from diacylglycerol and a fatty acyl-CoA.

Proteins
Diacylglycerol O-acyltransferase 1 (Dgat1, Q9Z2A7); Glycerol-3-phosphate acyltransferase 1, mitochondrial (Gpam, Q61586); Phosphatidate phosphatase LPIN1 (Lpin1, Q91ZP3); 1-acyl-sn-glycerol-3-phosphate acyltransferase beta (Agpat2, Q8K3K7); Glycerol-3-phosphate dehydrogenase [NAD(+)], cytoplasmic (Gpd1, P13707)

Metabolites
Coenzyme A; DG(18:3(9Z,12Z,15Z)/20:3(5Z,8Z,11Z)/0:0); Dihomo-gamma-Linolenoyl-CoA; Dihydroxyacetone phosphate; Glycerol 3-phosphate; Hydrogen Ion; LPA(18:3(9Z,12Z,15Z)/0:0); Meadoyl-CoA; NAD; NADH; PA(18:3(9Z,12Z,15Z)/20:3(5Z,8Z,11Z)); Phosphate; TG(18:3(9Z,12Z,15Z)/20:3(5Z,8Z,11Z)/20:3(8Z,11Z,14Z)); Water; alpha-Linolenoyl-CoA

Reactions
1. NADH + Dihydroxyacetone phosphate + Hydrogen Ion => NAD + Glycerol 3-phosphate; catalysed by Glycerol-3-phosphate dehydrogenase [NAD(+)], cytoplasmic (Gpd1)
2. alpha-Linolenoyl-CoA + Glycerol 3-phosphate => Coenzyme A + LPA(18:3(9Z,12Z,15Z)/0:0); catalysed by Glycerol-3-phosphate acyltransferase 1, mitochondrial (Gpam)
3. Transport: LPA(18:3(9Z,12Z,15Z)/0:0) [Mitochondrial Outer Membrane] => LPA(18:3(9Z,12Z,15Z)/0:0) [Endoplasmic Reticulum Membrane]
4. Meadoyl-CoA + LPA(18:3(9Z,12Z,15Z)/0:0) => Coenzyme A + PA(18:3(9Z,12Z,15Z)/20:3(5Z,8Z,11Z)); catalysed by 1-acyl-sn-glycerol-3-phosphate acyltransferase beta (Agpat2)
5. Water + PA(18:3(9Z,12Z,15Z)/20:3(5Z,8Z,11Z)) => DG(18:3(9Z,12Z,15Z)/20:3(5Z,8Z,11Z)/0:0) + Phosphate; catalysed by Phosphatidate phosphatase LPIN1 (Lpin1)
6. DG(18:3(9Z,12Z,15Z)/20:3(5Z,8Z,11Z)/0:0) + Dihomo-gamma-Linolenoyl-CoA => Coenzyme A + TG(18:3(9Z,12Z,15Z)/20:3(5Z,8Z,11Z)/20:3(8Z,11Z,14Z)); catalysed by Diacylglycerol O-acyltransferase 1 (Dgat1)

Linked pathways
Glycolysis via Dihydroxyacetone phosphate